1155096.3 (emmamglass/PATHGENN): Peptidoglycan biosynthesis
Organism: Borrelia crocidurae str. Achema
6 reactions and 10 genes.
The model file names no subsystems; reactions are grouped by the subsystem or pathway that their identifiers have in BiGG, VMH, KEGG or MetaCyc, so a group may be only a fragment of its pathway.
Gene identifiers with a prefix, such as halk:CUU95_12670, appear to be sequence matches in KEGG and can belong to other species.

reaction | equation | compartment | EC | gene rule | PMID
rxn03140_c: Udp-N-Acetylmuramoyl-L-Alanyl-D-Glutamyl-L-Lysine:Alanyl-D-Alanine Ligase (Adp-Forming) | UDP-N-acetylmuramoyl-L-alanyl-D-glutamyl-L-lysine + ATP + Ala-Ala <-> UDP-N-acetylmuramoyl-L-alanyl-D-glutamyl-L-lysyl-D-alanyl-D-alanine + ADP + Phosphate + H+ | cytosol | 6.3.2.10 | halk:CUU95_12670 or hmo:HM1_1592 or bcw:Q7M_313 or bre:BRE_311 or net:Neut_0908 | -
rxn03901_c: Undecaprenyl-diphosphate phosphohydrolase | Bactoprenyl diphosphate + H2O -> Phosphate + 2 H+ + Undecaprenylphosphate | cytosol | 3.6.1.27 | bcw:Q7M_262 or cari:FNU76_10650 | -
rxn03903_c: Udpmurac(Oyl-L-Ala-D-Gamma-Glu-L-Lys-D-Ala-D-Ala):Undecaprenyl-Phosphate Phospho-N-Acetylmuramoyl-Pentapeptide-Transferase | Undecaprenylphosphate + UDPMurAc(oyl-L-Ala-D-gamma-Glu-L-Lys-D-Ala-D-Ala) <-> MurAc(oyl-L-Ala-D-gamma-Glu-L-Lys-D-Ala-D-Ala)-diphospho- undecaprenol + UMP | cytosol | 2.7.8.13 | bdu:BDU_306 or bcw:Q7M_311 | -
rxn03904_c: Udp-N-Acetylmuramoyl-L-Alanyl-Gamma-D-Glutamyl-Meso-2,6-Diaminopimeloyl-D-Alanyl-D-Alanine:Undecaprenyl-Phosphate Phospho-N-Acetylmuramoyl-Pentapeptide-Transferase | UDP-N-acetylmuramoyl-L-alanyl-D-glutamyl-6-carboxy-L-lysyl-D-alanyl- D-alanine + Undecaprenylphosphate <-> Undecaprenyl-diphospho-N-acetylmuramoyl-L-alanyl-D-glutamyl-meso-2-6-diaminopimeloyl-D-alanyl-D-alanine + UMP | cytosol | 2.7.8.13 | bdu:BDU_306 or bcw:Q7M_311 | -
rxn03408_c: Udp-N-Acetyl-D-Glucosamine:Undecaprenyl-Diphospho-N-Acetylmuramoyl-L-Alanyl-Gamma-D-Glutamyl-Meso-2,6-Diaminopimeloyl-D-Alanyl-D-Alanine 4-Beta-N-Acetylglucosaminlytransferase | Undecaprenyl-diphospho-N-acetylmuramoyl-L-alanyl-D-glutamyl-meso-2-6-diaminopimeloyl-D-alanyl-D-alanine + UDP-N-acetylglucosamine <-> Undecaprenyl-diphospho-N-acetylmuramoyl--N-acetylglucosamine-L-ala-D-glu-meso-2-6-diaminopimeloyl-D-ala-D-ala + UDP | cytosol | 2.4.1.227 | bcw:Q7M_778 | -
rxn03933_c: Udp-N-Acetyl-D-Glucosamine:N-Acetyl-Alpha-D-Muramyl(Oyl-L-Ala-Gamma-D-Glu-L-Lys-D-Ala-D-Ala)-Diphosphoundecaprenol 4-Beta-N-Acetylglucosaminlytransferase | UDP-N-acetylglucosamine + MurAc(oyl-L-Ala-D-gamma-Glu-L-Lys-D-Ala-D-Ala)-diphospho- undecaprenol <-> Undecaprenyl-diphospho-N-acetylmuramoyl-(N-acetylglucosamine)-L-alanyl-gamma-D-glutamyl-L-lysyl-D-alanyl-D-alanine + UDP | cytosol | 2.4.1.227 | bcw:Q7M_778 | -

Genes: bdu:BDU_306, bcw:Q7M_311, halk:CUU95_12670, hmo:HM1_1592, bcw:Q7M_313, bre:BRE_311, net:Neut_0908, bcw:Q7M_778, bcw:Q7M_262, cari:FNU76_10650